One subsystem of AGORA2 Streptococcus agalactiae MRI Z1 212, a genome-scale metabolic model of Streptococcus agalactiae MRI Z1 212, version 2.01: 7 reactions and 1 gene.

1. Ferrochelatase, Cytosol
   Fe2+ + Protoporphyrin -> 2 H+ + Protoheme  (cytosol)

2. glutamate-1-semialdehyde aminotransferase, EC 5.4.3.8
   L-Glutamate 1-semialdehyde <-> 5-Amino-4-oxopentanoate  (cytosol)

3. Porphobilinogen Synthase, EC 4.2.1.24
   2 5-Amino-4-oxopentanoate -> 2 H2O + H+ + Porphobilinogen  (cytosol)

4. Hydroxymethylbilane Synthase, EC 2.5.1.61, 4.3.1.8
   H2O + 4 Porphobilinogen -> Hydroxymethylbilane + 4 Ammonium  (cytosol)

5. Uroporphyrinogen-Iii Synthase, EC 4.2.1.75
   Hydroxymethylbilane -> H2O + Uroporphyrinogen III  (cytosol)

6. Uroporphyrinogen Decarboxylase (Uroporphyrinogen Iii), EC 4.1.1.37
   4 H+ + Uroporphyrinogen III -> 4 CO2 + Coproporphyrinogen III  (cytosol)

7. Coproporphyrinogen Oxidase (O2 Required), EC 1.3.3.3
   Coproporphyrinogen III + 2 H+ + O2 -> 2 CO2 + 2 H2O + Protoporphyrinogen IX  (cytosol)
   Genes: SAG0160_RS117030

Subsystem: Heme synthesis